Cardiolipin Biosynthesis CL(8:0/12:0/i-17:0/25:0) (SMP0227447)

Organism: Homo sapiens
Category: Metabolite Pathway / Metabolic

Description:
Cardiolipin (CL) is an important component of the inner mitochondrial membrane where it constitutes about 20% of the total lipid composition. It is essential for the optimal function of numerous enzymes that are involved in mitochondrial energy metabolism (Wikipedia). Cardiolipin biosynthesis occurs mainly in the mitochondria, but there also exists an alternative synthesis route for CDP-diacylglycerol that takes place in the endoplasmic reticulum. This second route may supplement this pathway. All membrane-localized enzymes are coloured dark green in the image. First, dihydroxyacetone phosphate (or glycerone phosphate) from glycolysis is used by the cytosolic enzyme glycerol-3-phosphate dehydrogenase [NAD(+)] to synthesize sn-glycerol 3-phosphate. Second, the mitochondrial outer membrane enzyme glycerol-3-phosphate acyltransferase esterifies an acyl-group to the sn-1 position of sn-glycerol 3-phosphate to form 1-acyl-sn-glycerol 3-phosphate (lysophosphatidic acid or LPA). Third, the enzyme 1-acyl-sn-glycerol-3-phosphate acyltransferase converts LPA into phosphatidic acid (PA or 1,2-diacyl-sn-glycerol 3-phosphate) by esterifying an acyl-group to the sn-2 position of the glycerol backbone. PA is then transferred to the inner mitochondrial membrane to continue cardiolipin synthesis. Fourth, magnesium-dependent phosphatidate cytidylyltransferase catalyzes the conversion of PA into CDP-diacylglycerol. Fifth, CDP-diacylglycerol--glycerol-3-phosphate 3-phosphatidyltransferase synthesizes phosphatidylglycerophosphate (PGP). Sixth, phosphatidylglycerophosphatase and protein-tyrosine phosphatase dephosphorylates PGP to form phosphatidylglycerol (PG). Last, cardiolipin synthase catalyzes the synthesis of cardiolipin by transferring a phosphatidyl group from a second CDP-diacylglycerol to PG. It requires a divalent metal cation cofactor.

References:
PMID 16678169, PMID 21173190, PMID 22409430, PMID 18238778, PMID 16460752, PMID 24549054, PMID 7772607, PMID 14702039, PMID 17974005